De Novo Triacylglycerol Biosynthesis TG(20:0/20:1(11Z)/18:3(6Z,9Z,12Z)) (SMP0152781, PW154450)

Organism: Bos taurus
Category: Metabolite Pathway / Metabolic
Propagated by homology from SMP0019124

Reactions among these elements
1. Dihydroxyacetone phosphate + NADH => Glycerol 3-phosphate + NAD; catalysed by Glycerol-3-phosphate dehydrogenase [NAD(+)], cytoplasmic (GPD1)
2. Eicosanoyl-CoA + Glycerol 3-phosphate => Coenzyme A + LysoPA(20:0/0:0); catalysed by Glycerol-3-phosphate acyltransferase (GNPAT)
3. LysoPA(20:0/0:0) + Gondoyl-CoA => Coenzyme A + PA(20:0/20:1(11Z)); catalysed by 1-Acyl-sn-glycerol-3-phosphate acyltransferase (AGPAT1)
4. PA(20:0/20:1(11Z)) + Water => DG(20:0/20:1(11Z)/0:0) + Phosphate; catalysed by Phosphatidate phosphatase
5. DG(20:0/20:1(11Z)/0:0) + γ-Linolenoyl-CoA => TG(20:0/20:1(11Z)/18:3(6Z,9Z,12Z)) + Coenzyme A; catalysed by Diacylglycerol O-acyltransferase

Proteins
Glycerol-3-phosphate dehydrogenase [NAD(+)], cytoplasmic (GPD1, Q5EA88)

Metabolites
Coenzyme A; DG(20:0/20:1(11Z)/0:0); Dihydroxyacetone phosphate; Eicosanoyl-CoA; Glycerol 3-phosphate; Gondoyl-CoA; Hydrogen Ion; LysoPA(20:0/0:0); NAD; NADH; PA(20:0/20:1(11Z)); Phosphate; TG(20:0/20:1(11Z)/18:3(6Z,9Z,12Z)); Water; γ-Linolenoyl-CoA

Description
A triglyceride (TG, triacylglycerol, TAG, or triacylglyceride) is an ester derived from glycerol and three fatty acids. Triglycerides are the main constituents of body fat in humans and other animals, as well as vegetable fat. They are also present in the blood to enable the bidirectional transference of adipose fat and blood glucose from the liver, and are a major component of human skin oils. (Wikipedia) De novo biosynthesis of triglycerides is also known as the phosphatidic acid pathway, and it is mainly associated with the liver and adipose tissue. All membrane-localized enzymes are coloured dark green in the image. First, dihydroxyacetone phosphate (or glycerone phosphate) from glycolysis is used by the cytosolic enzyme glycerol-3-phosphate dehydrogenase [NAD(+)] to synthesize sn-glycerol 3-phosphate. Second, the mitochondrial outer membrane enzyme glycerol-3-phosphate acyltransferase esterifies an acyl-group to the sn-1 position of sn-glycerol 3-phosphate to form 1-acyl-sn-glycerol 3-phosphate (lysophosphatidic acid or LPA). The next three steps are localized to the endoplasmic reticulum membrane. The enzyme 1-acyl-sn-glycerol-3-phosphate acyltransferase converts LPA into phosphatidic acid (1,2-diacyl-sn-glycerol 3-phosphate) by esterifying an acyl-group to the sn-2 position of the glycerol backbone. Next, magnesium-dependent phosphatidate phosphatase catalyzes the conversion of phosphatidic acid into diacylglycerol. Last, the enzyme diacylglycerol O-acyltransferase synthesizes triacylglycerol from diacylglycerol and a fatty acyl-CoA.

References
PMID 16305752, PMID 16276094, PMID 11860120, PMID 19393038, PMID 11827942, PMID 12077321